Transport, Inner Membrane in an organism or community that the file does not name (part 3 of 3)
Subsystem of SRR9220446.asm1 (Gibbons-Lab/2021_microbiome_course_data), a genome-scale metabolic model of an organism or community that the file does not name. It holds 399 reactions and 326 genes.
The model file names no subsystems; reactions are grouped by the subsystem or pathway that their identifiers have in BiGG, VMH, KEGG or MetaCyc, so a group may be only a fragment of its pathway.

reaction | equation | compartment | EC | gene rule | PMID
Phosphatidylglycerophosphate transport via ABC system (n-C16:0, periplasm) | ATP [cytosol] + H2O [cytosol] + Phosphatidylglycerophosphate (dihexadecanoyl, n-C16:0) [cytosol] => ADP [cytosol] + H+ [cytosol] + Phosphatidylglycerophosphate (dihexadecanoyl, n-C16:0) [periplasm] + Phosphate [cytosol] | several | - | k141_115_47 | -
Phosphatidylglycerophosphate transport via ABC system (n-C16:1, periplasm) | ATP [cytosol] + H2O [cytosol] + Phosphatidylglycerophosphate (dihexadec-9-enoyl, n-C16:1) [cytosol] => ADP [cytosol] + H+ [cytosol] + Phosphatidylglycerophosphate (dihexadec-9-enoyl, n-C16:1) [periplasm] + Phosphate [cytosol] | several | - | k141_115_47 | -
Phosphatidylglycerophosphate transport via ABC system (n-C18:0, periplasm) | ATP [cytosol] + H2O [cytosol] + Phosphatidylglycerophosphate (dioctadecanoyl, n-C18:0) [cytosol] => ADP [cytosol] + H+ [cytosol] + Phosphatidylglycerophosphate (dioctadecanoyl, n-C18:0) [periplasm] + Phosphate [cytosol] | several | - | k141_115_47 | -
Phosphatidylglycerophosphate transport via ABC system (n-C18:1, periplasm) | ATP [cytosol] + H2O [cytosol] + Phosphatidylglycerophosphate (dioctadec-11-enoyl, n-C18:1) [cytosol] => ADP [cytosol] + H+ [cytosol] + Phosphatidylglycerophosphate (dioctadec-11-enoyl, n-C18:1) [periplasm] + Phosphate [cytosol] | several | - | k141_115_47 | -
Phosphate transport in via three Na+ symporter (periplasm) | 3 Sodium [periplasm] + Phosphate [periplasm] => 3 Sodium [cytosol] + Phosphate [cytosol] | several | - | k141_122_9 | -
Pantothenate sodium symporter (periplasm) | Sodium [periplasm] + (R)-Pantothenate [periplasm] => Sodium [cytosol] + (R)-Pantothenate [cytosol] | several | - | k141_112_16 | -
Propanal transport via channel (periplasm) | Propanal [cytosol] <=> Propanal [periplasm] | several | - | - | -
H+/Propionate symporter (periplasm) | H+ [periplasm] + Propionate (n-C3:0) [periplasm] => H+ [cytosol] + Propionate (n-C3:0) [cytosol] | several | - | k141_122_62 | -
Na+/Propionate symporter (periplasm) | Sodium [periplasm] + Propionate (n-C3:0) [periplasm] => Sodium [cytosol] + Propionate (n-C3:0) [cytosol] | several | - | k141_122_62 or k141_18_8 | -
3-phenylpropionate transport via proton symport, reversible (periplasm) | H+ [periplasm] + Phenylpropanoate [periplasm] => H+ [cytosol] + Phenylpropanoate [cytosol] | several | - | k141_113_274 | -
L-Prolinylglycine (Pro-Gly) transport via ABC system (periplasm) | ATP [cytosol] + H2O [cytosol] + L-Prolinylglycine [periplasm] => ADP [cytosol] + H+ [cytosol] + Phosphate [cytosol] + L-Prolinylglycine [cytosol] | several | - | k141_73_148 and k141_73_149 and k141_73_150 and k141_73_151 and k141_73_152 | -
L-proline transport via ABC system (periplasm) | ATP [cytosol] + H2O [cytosol] + L-Proline [periplasm] => ADP [cytosol] + H+ [cytosol] + Phosphate [cytosol] + L-Proline [cytosol] | several | - | k141_111_489 or (k141_64_159 and k141_64_160) or (k141_111_487 and k141_111_488 and k141_111_489) or (k141_19_80 and k141_19_81 and k141_19_82) or (k141_112_2 and k141_112_3 and k141_112_4 and k141_112_5) | -
L-proline reversible transport via proton symport (periplasm) | H+ [periplasm] + L-Proline [periplasm] => H+ [cytosol] + L-Proline [cytosol] | several | - | k141_119_147 or k141_122_107 | -
Na+/Proline-L symporter (periplasm) | Sodium [periplasm] + L-Proline [periplasm] => Sodium [cytosol] + L-Proline [cytosol] | several | - | k141_18_8 | -
Pseudouridine transport via permease | Pseudouridine [periplasm] => Pseudouridine [cytosol] | several | - | k141_64_194 | -
Putrescine transport via ABC system (periplasm) | ATP [cytosol] + H2O [cytosol] + Putrescine [periplasm] => ADP [cytosol] + H+ [cytosol] + Phosphate [cytosol] + Putrescine [cytosol] | several | 3.6.3.31 | k141_15_20 or (k141_15_20 and k141_15_21) or (k141_53_31 and k141_53_32) or (k141_15_18 and k141_15_20 and k141_15_21) or (k141_15_18 and k141_15_19 and k141_15_20 and k141_15_21) or (k141_53_30 and k141_53_31 and k141_53_32 and k141_53_33) or (k141_89_100 and k141_89_97 and k141_89_98 and k141_89_99) | -
Putrescine/ornithine antiporter (periplasm) | Ornithine [cytosol] + Putrescine [periplasm] <=> Ornithine [periplasm] + Putrescine [cytosol] | several | - | k141_122_112 | -
Arginine/ornithine antiporter (periplasm) | L-Arginine [periplasm] + Ornithine [cytosol] <=> L-Arginine [cytosol] + Ornithine [periplasm] | several | - | k141_51_365 | -
Arginine/agmatine antiport (periplasm) | Agmatine [cytosol] + L-Arginine [periplasm] <=> Agmatine [periplasm] + L-Arginine [cytosol] | several | - | k141_122_112 | -
L-arginine transport out via proton antiport (cytoplasm to periplasm) | L-Arginine [cytosol] + H+ [periplasm] => L-Arginine [periplasm] + H+ [cytosol] | several | - | k141_111_231 | -
L-arginine transport via ABC system (periplasm) | L-Arginine [periplasm] + ATP [cytosol] + H2O [cytosol] => ADP [cytosol] + L-Arginine [cytosol] + H+ [cytosol] + Phosphate [cytosol] | several | 3.6.3.21 | (k141_112_2 and k141_51_57) or (k141_113_56 and k141_113_57 and k141_113_58) or (k141_112_2 and k141_112_3 and k141_112_4 and k141_112_5) or (k141_113_56 and k141_113_57 and k141_113_58 and k141_113_60) or (k141_53_20 and k141_53_21 and k141_53_22 and k141_53_23) or (k141_53_20 and k141_53_21 and k141_53_22 and k141_53_23 and k141_53_24) | -
L lysine transport in via proton symport  periplasm | L-Arginine [periplasm] + H+ [periplasm] => L-Arginine [cytosol] + H+ [cytosol] | several | - | k141_64_186 | -
Ornithine transport via ABC system (periplasm) | ATP [cytosol] + H2O [cytosol] + Ornithine [periplasm] => ADP [cytosol] + H+ [cytosol] + Ornithine [cytosol] + Phosphate [cytosol] | several | 3.6.3.21 | (k141_113_56 and k141_113_57 and k141_113_58) or (k141_113_56 and k141_113_57 and k141_113_58 and k141_113_60) or (k141_113_56 and k141_113_57 and k141_113_58 and k141_53_24) | -
Putrescine transport in via proton symport | H+ [periplasm] + Putrescine [periplasm] => H+ [cytosol] + Putrescine [cytosol] | several | - | k141_122_112 or k141_22_133 or k141_64_52 | -
Pyridoxamine import | Pyridoxamine [periplasm] => Pyridoxamine [cytosol] | several | - | - | -
Pyridoxine import | Pyridoxine [periplasm] => Pyridoxine [cytosol] | several | - | - | -
Pyridoxal import | Pyridoxal [periplasm] => Pyridoxal [cytosol] | several | - | - | -
Pyruvate reversible transport via proton symport (periplasm) | H+ [periplasm] + Pyruvate [periplasm] => H+ [cytosol] + Pyruvate [cytosol] | several | - | k141_122_62 | -
Pyruvate transport via sodium symport | Sodium [periplasm] + Pyruvate [periplasm] => Sodium [cytosol] + Pyruvate [cytosol] | several | - | k141_122_62 | -
P methyltoluene passive diffusion | P-methyltoluene [periplasm] => P-methyltoluene [cytosol] | several | - | - | -
Quinateproton symport transport | H+ [periplasm] + Quinate [periplasm] => H+ [cytosol] + Quinate [cytosol] | several | - | k141_64_37 | -
D-ribose transport via ABC system (periplasm) | ATP [cytosol] + H2O [cytosol] + D-Ribose [periplasm] => ADP [cytosol] + H+ [cytosol] + Phosphate [cytosol] + D-Ribose [cytosol] | several | 3.6.3.17 | k141_64_179 or (k141_100_25 and k141_100_26 and k141_100_27) or (k141_100_25 and k141_100_27 and k141_100_28) or (k141_113_285 and k141_62_5 and k141_62_6) or (k141_122_83 and k141_122_84 and k141_122_85) or (k141_62_6 and k141_62_7 and k141_62_8) or (k141_100_25 and k141_100_26 and k141_100_27 and k141_100_28) or (k141_62_5 and k141_62_6 and k141_62_7 and k141_62_8) | -
L-rhamnose transport via proton symport (periplasm) | H+ [periplasm] + L-Rhamnose [periplasm] => H+ [cytosol] + L-Rhamnose [cytosol] | several | - | k141_16_38 | -
Salmochelin S4 transport via ABC system periplasm | ATP [cytosol] + H2O [cytosol] + Salmochelin-S4 [cytosol] => ADP [cytosol] + H+ [cytosol] + Phosphate [cytosol] + Salmochelin-S4 [periplasm] | several | - | k141_115_47 or k141_119_98 | -
Shikimate transport in via proton symport (periplasm) | H+ [periplasm] + Shikimate [periplasm] => H+ [cytosol] + Shikimate [cytosol] | several | - | k141_64_37 | -
Sulfite transport via ABC system (periplasm) | ATP [cytosol] + H2O [cytosol] + Sulfite [periplasm] => ADP [cytosol] + H+ [cytosol] + Phosphate [cytosol] + Sulfite [cytosol] | several | - | k141_113_147 and k141_113_148 and k141_113_149 and k141_16_48 | -
Sulfate transport via sodium symport | Sodium [periplasm] + Sulfate [periplasm] => Sodium [cytosol] + Sulfate [cytosol] | several | - | k141_113_42 | -
Sulfoacetate transport via ABC system (periplasm) | ATP [cytosol] + H2O [cytosol] + Sulfoacetate [periplasm] => ADP [cytosol] + H+ [cytosol] + Phosphate [cytosol] + Sulfoacetate [cytosol] | several | - | k141_119_179 or k141_18_72 or (k141_119_178 and k141_119_179) or (k141_18_72 and k141_18_75) or (k141_119_178 and k141_119_179 and k141_119_180) or (k141_18_72 and k141_18_74 and k141_18_75) | -
D-tartrate transport via proton symport (3 H) (periplasm) | 3 H+ [periplasm] + D-tartrate [periplasm] => 3 H+ [cytosol] + D-tartrate [cytosol] | several | - | k141_122_120 | -
Taurine transport via ABC system (periplasm) | ATP [cytosol] + H2O [cytosol] + Taurine [periplasm] => ADP [cytosol] + H+ [cytosol] + Phosphate [cytosol] + Taurine [cytosol] | several | 3.6.3.36 | k141_119_179 or (k141_119_178 and k141_119_179) or (k141_119_178 and k141_119_179 and k141_119_180) or (k141_18_72 and k141_18_74 and k141_18_75) | -
Thiocyanate transport via diffusion  periplasm to periplasm | Thiocyanate [periplasm] <=> Thiocyanate [cytosol] | several | - | none (spontaneous) | -
Thymidine transport in via proton symport (periplasm) | H+ [periplasm] + Thymidine [periplasm] => H+ [cytosol] + Thymidine [cytosol] | several | - | k141_111_182 or k141_113_128 | -
Thiamine transport via ABC system (periplasm) | ATP [cytosol] + H2O [cytosol] + Thiamin [periplasm] => ADP [cytosol] + H+ [cytosol] + Phosphate [cytosol] + Thiamin [cytosol] | several | - | k141_104_241 and k141_104_242 and k141_104_243 | -
Thymine transport out via proton antiport  periplasm | H+ [periplasm] + Thymine [periplasm] => H+ [cytosol] + Thymine [cytosol] | several | - | k141_119_35 | -
Trinitrotoluene transport via diffusion  periplasm to cytosol  irreversible | 2 4 6 Trinitrotoluene [periplasm] => 2 4 6 Trinitrotoluene [cytosol] | several | - | - | -
Tetracycline transport | H+ [periplasm] + Tetracycline [periplasm] => H+ [cytosol] + Tetracycline [cytosol] | several | - | - | -
Uric acid transporter | H+ [periplasm] + Urate [periplasm] => H+ [cytosol] + Urate [cytosol] | several | - | k141_111_268 | -
Uracil transport in via proton symport (periplasm) | H+ [periplasm] + Uracil [periplasm] => H+ [cytosol] + Uracil [cytosol] | several | - | k141_111_268 or k141_113_231 or k141_18_18 or k141_73_22 | -
Urea transport via facilitate diffusion (periplasm) | Urea [periplasm] <=> Urea [cytosol] | several | - | k141_16_58 | -
Uridine transport in via proton symport (periplasm) | H+ [periplasm] + Uridine [periplasm] => H+ [cytosol] + Uridine [cytosol] | several | - | k141_111_182 or k141_113_128 | -
Xanthine transport in via proton symport (periplasm) | H+ [periplasm] + Xanthine [periplasm] => H+ [cytosol] + Xanthine [cytosol] | several | - | k141_111_268 or k141_111_273 or k141_113_231 or k141_73_22 | -
Xanthosine transport via proton symport (periplasm) | H+ [periplasm] + Xanthosine [periplasm] => H+ [cytosol] + Xanthosine [cytosol] | several | - | k141_111_182 | -
L-xylulose transport in via proton symport (periplasm) | H+ [periplasm] + L-Xylulose [periplasm] => H+ [cytosol] + L-Xylulose [cytosol] | several | - | k141_73_114 and k141_73_115 and k141_73_116 | -
D-xylose transport via ABC system (periplasm) | ATP [cytosol] + H2O [cytosol] + D-Xylose [periplasm] => ADP [cytosol] + H+ [cytosol] + Phosphate [cytosol] + D-Xylose [cytosol] | several | - | k141_73_125 and k141_73_126 and k141_73_127 | -
D-xylose transport in via proton symport (periplasm) | H+ [periplasm] + D-Xylose [periplasm] => H+ [cytosol] + D-Xylose [cytosol] | several | - | k141_111_206 or k141_111_329 or k141_73_19 | -
4-hydroxybenzoate transport out via antiporter | 4-Hydroxybenzoate [cytosol] + H+ [periplasm] => 4-Hydroxybenzoate [periplasm] + H+ [cytosol] | several | - | k141_112_32 and k141_112_33 | -
UHBZ1t LPAREN pp RPAREN | 4-Hydroxybenzoate [periplasm] + H+ [periplasm] => 4-Hydroxybenzoate [cytosol] + H+ [cytosol] | several | - | k141_119_188 | -
Autoinducer-2 ABC transporter | ATP [cytosol] + H2O [cytosol] + (2R,4S)-2-methyl-2,3,3,4-tetrahydroxytetrahydrofuran [periplasm] => ADP [cytosol] + H+ [cytosol] + (2R,4S)-2-methyl-2,3,3,4-tetrahydroxytetrahydrofuran [cytosol] + Phosphate [cytosol] | several | - | k141_54_31 and k141_54_32 and k141_54_33 and k141_54_34 | -
Quorum signal AI-2 exporter | (2R,4S)-2-methyl-2,3,3,4-tetrahydroxytetrahydrofuran [cytosol] => (2R,4S)-2-methyl-2,3,3,4-tetrahydroxytetrahydrofuran [periplasm] | several | - | k141_51_369 | -
L-alanine transport via ABC system (periplasm) | L-Alanine [periplasm] + ATP [cytosol] + H2O [cytosol] => ADP [cytosol] + L-Alanine [cytosol] + H+ [cytosol] + Phosphate [cytosol] | several | - | (k141_19_80 and k141_19_81 and k141_19_82) or (k141_19_76 and k141_19_79 and k141_19_80 and k141_19_81 and k141_19_82) or (k141_19_78 and k141_19_79 and k141_19_80 and k141_19_81 and k141_19_82) | -
L-alanine export via facilited diffusion | L-Alanine [cytosol] => L-Alanine [periplasm] | several | - | k141_111_498 | -
L-alanine transport in via proton symport (periplasm) | L-Alanine [periplasm] + H+ [periplasm] => L-Alanine [cytosol] + H+ [cytosol] | several | - | k141_100_5 or k141_122_128 or k141_42_2 | -
L-alanine transport in via sodium symport (periplasm) | L-Alanine [periplasm] + Sodium [periplasm] => L-Alanine [cytosol] + Sodium [cytosol] | several | - | k141_104_184 | -
L-arabinose transport via ABC system (periplasm) | L-Arabinose [periplasm] + ATP [cytosol] + H2O [cytosol] => ADP [cytosol] + L-Arabinose [cytosol] + H+ [cytosol] + Phosphate [cytosol] | several | 3.6.3.17 | k141_51_71 and k141_51_72 and k141_51_73 | -
L-arabinose transport via proton antiport (periplasm) | L-Arabinose [cytosol] + H+ [periplasm] => L-Arabinose [periplasm] + H+ [cytosol] | several | - | k141_54_19 | -
L-arabinose transport via proton symport (periplasm) | L-Arabinose [periplasm] + H+ [periplasm] => L-Arabinose [cytosol] + H+ [cytosol] | several | - | k141_111_329 | -
Lysine/Cadaverine antiporter (periplasm) | 1,5-Diaminopentane [cytosol] + H+ [periplasm] + L-Lysine [periplasm] => 1,5-Diaminopentane [periplasm] + H+ [cytosol] + L-Lysine [cytosol] | several | - | k141_122_130 | -
L-lysine transport out via proton antiport (cytoplasm to periplasm) | H+ [periplasm] + L-Lysine [cytosol] => H+ [cytosol] + L-Lysine [periplasm] | several | - | k141_111_231 or k141_53_9 | -
L-lysine transport via ABC system (periplasm) | ATP [cytosol] + H2O [cytosol] + L-Lysine [periplasm] => ADP [cytosol] + H+ [cytosol] + L-Lysine [cytosol] + Phosphate [cytosol] | several | 3.6.3.21 | (k141_112_2 and k141_51_57) or (k141_113_56 and k141_113_57 and k141_113_58) or (k141_112_2 and k141_113_58 and k141_113_60 and k141_53_23) or (k141_113_56 and k141_113_57 and k141_113_58 and k141_113_60) or (k141_113_56 and k141_113_57 and k141_113_58 and k141_53_24) | -
L-lysine transport in via proton symport (periplasm) | H+ [periplasm] + L-Lysine [periplasm] => H+ [cytosol] + L-Lysine [cytosol] | several | - | k141_64_186 | -
Cadmium (Cd+2) transport out via proton antiport (periplasm) | Cadmium [cytosol] + H+ [periplasm] + Potassium [periplasm] => Cadmium [periplasm] + H+ [cytosol] + Potassium [cytosol] | several | - | k141_34_106 or k141_34_266 or (k141_16_45 and k141_34_266) | -
Ammonium transport out via K+ antiport (periplasm) | Potassium [cytosol] + Ammonium [periplasm] => Potassium [periplasm] + Ammonium [cytosol] | several | - | k141_119_95 | -
Cobalt transport out via proton antiporter (periplasm) | Co2+ [cytosol] + H+ [periplasm] + Potassium [periplasm] => Co2+ [periplasm] + H+ [cytosol] + Potassium [cytosol] | several | - | k141_34_106 or k141_34_266 or (k141_16_45 and k141_34_266) | -
Iron(II) transport out via antiport (periplasm) | Fe2+ [cytosol] + H+ [periplasm] + Potassium [periplasm] => Fe2+ [periplasm] + H+ [cytosol] + Potassium [cytosol] | several | - | k141_34_266 or (k141_16_45 and k141_34_266) | -
Iron (II) transport via ABC system (GTP) (periplasm) | Fe2+ [periplasm] + GTP [cytosol] + H2O [cytosol] => Fe2+ [cytosol] + GDP [cytosol] + H+ [cytosol] + Phosphate [cytosol] | several | - | k141_19_130 | -
H+/K+ gastric/non-gastric P-ATPase and ABC ATPase (periplasm) | ATP [cytosol] + H2O [cytosol] + Potassium [periplasm] => ADP [cytosol] + H+ [periplasm] + Potassium [cytosol] + Phosphate [cytosol] | several | 3.6.3.10, 3.6.3.12 | k141_34_156 and k141_34_157 and k141_34_158 | -
Nickel transport out via antiport (periplasm) | H+ [periplasm] + Potassium [periplasm] + Nickel [cytosol] => H+ [cytosol] + Potassium [cytosol] + Nickel [periplasm] | several | - | k141_34_106 or k141_34_266 or (k141_16_45 and k141_34_266) | -
Zinc transport out via antiport (periplasm) | H+ [periplasm] + Potassium [periplasm] + Zinc [cytosol] => H+ [cytosol] + Potassium [cytosol] + Zinc [periplasm] | several | - | k141_34_106 or k141_34_266 or (k141_16_45 and k141_34_266) | -
D-carnitine transport via ABC system (periplasm) | ATP [cytosol] + D-Carnitine [periplasm] + H2O [cytosol] => ADP [cytosol] + D-Carnitine [cytosol] + H+ [cytosol] + Phosphate [cytosol] | several | - | k141_111_487 and k141_111_488 and k141_111_489 | -
L-carnitine/D-carnitine antiporter (periplasm) | D-Carnitine [cytosol] + L-Carnitine [periplasm] => D-Carnitine [periplasm] + L-Carnitine [cytosol] | several | - | k141_104_216 | -
D-carnitine outward transport (H+ antiport) | D-Carnitine [periplasm] + H+ [periplasm] => D-Carnitine [cytosol] + H+ [cytosol] | several | - | k141_122_107 | -
Chromate transport via ABC system (periplasm) | ATP [cytosol] + Chromate [periplasm] + H2O [cytosol] => ADP [cytosol] + Chromate [cytosol] + H+ [cytosol] + Phosphate [cytosol] | several | - | k141_113_147 and k141_113_148 and k141_113_149 and k141_16_48 | -
Chromate transport out via proton antiport (cytoplasm to periplasm) | Chromate [cytosol] + H+ [periplasm] => Chromate [periplasm] + H+ [cytosol] | several | - | - | -
L-cysteine export via ABC system (cytoplasm to periplasm) | ATP [cytosol] + L-Cysteine [cytosol] + H2O [cytosol] => ADP [cytosol] + L-Cysteine [periplasm] + H+ [cytosol] + Phosphate [cytosol] | several | 3.6.3.21 | k141_115_21 and k141_115_22 | -
L-cysteine uptake via ABC system (periplasm) | ATP [cytosol] + L-Cysteine [periplasm] + H2O [cytosol] => ADP [cytosol] + L-Cysteine [cytosol] + H+ [cytosol] + Phosphate [cytosol] | several | 3.6.3.21 | k141_51_55 and k141_51_57 and k141_51_58 | -
L-cysteine export via facilitated transport | L-Cysteine [cytosol] => L-Cysteine [periplasm] | several | - | k141_54_14 or k141_98_10 | -
D-arabinose transport via ABC system (periplasm) | D Arabinose [periplasm] + ATP [cytosol] + H2O [cytosol] => ADP [cytosol] + D Arabinose [cytosol] + H+ [cytosol] + Phosphate [cytosol] | several | - | k141_51_71 and k141_51_72 and k141_51_73 | -
D-arabinose transport via proton antiport (periplasm) | D Arabinose [cytosol] + H+ [periplasm] => D Arabinose [periplasm] + H+ [cytosol] | several | - | k141_54_19 | -
D-arabinose transport via proton symport (periplasm) | D Arabinose [periplasm] + H+ [periplasm] => D Arabinose [cytosol] + H+ [cytosol] | several | - | k141_111_329 | -
Formate transport via proton symport (uptake only, periplasm) | Formate [periplasm] + H+ [periplasm] => Formate [cytosol] + H+ [cytosol] | several | - | k141_113_226 or k141_113_96 or k141_115_37 | -
Formate transport via diffusion (cytoplasm to periplasm) | Formate [cytosol] => Formate [periplasm] | several | - | k141_113_226 or k141_115_37 | -
Oxalate:Formate antiporter (periplasm) | Formate [cytosol] + Oxalate [periplasm] <=> Formate [periplasm] + Oxalate [cytosol] | several | - | k141_73_146 | -
Glycine transport in via proton symport (periplasm) | Glycine [periplasm] + H+ [periplasm] => Glycine [cytosol] + H+ [cytosol] | several | - | k141_100_5 or k141_42_2 or k141_51_171 | -
Glycine transport via facillitated diffusion | Glycine [cytosol] <=> Glycine [periplasm] | several | - | k141_16_58 | -
Glycine transport in via sodium symport (periplasm) | Glycine [periplasm] + Sodium [periplasm] => Glycine [cytosol] + Sodium [cytosol] | several | - | k141_104_184 | -
Guanosine transport in via proton symport (periplasm) | Guanosine [periplasm] + H+ [periplasm] => Guanosine [cytosol] + H+ [cytosol] | several | - | k141_111_182 | -
Guanosine transport out via proton antiport (periplasm) | Guanosine [cytosol] + H+ [periplasm] => Guanosine [periplasm] + H+ [cytosol] | several | - | k141_73_8 | -
Glutathione export via ABC system (cytoplasm to periplasm) | ATP [cytosol] + Reduced glutathione [cytosol] + H2O [cytosol] => ADP [cytosol] + Reduced glutathione [periplasm] + H+ [cytosol] + Phosphate [cytosol] | several | - | k141_119_97 or (k141_115_21 and k141_115_22) | -
Reduced glutathione via ABC system (periplasm) | ATP [cytosol] + Reduced glutathione [periplasm] + H2O [cytosol] => ADP [cytosol] + Reduced glutathione [cytosol] + H+ [cytosol] + Phosphate [cytosol] | several | - | k141_53_57 and k141_53_58 and k141_53_59 and k141_53_60 | -
L-isoleucine transport via ABC system (periplasm) | ATP [cytosol] + H2O [cytosol] + L-Isoleucine [periplasm] => ADP [cytosol] + H+ [cytosol] + L-Isoleucine [cytosol] + Phosphate [cytosol] | several | - | (k141_112_2 and k141_112_3 and k141_112_4 and k141_112_5) or (k141_19_76 and k141_19_80 and k141_19_81 and k141_19_82) or (k141_19_76 and k141_19_79 and k141_19_80 and k141_19_81 and k141_19_82) or (k141_19_78 and k141_19_79 and k141_19_80 and k141_19_81 and k141_19_82) | -
L-isoleucine transport out via proton antiport (periplasm) | H+ [periplasm] + L-Isoleucine [cytosol] => H+ [cytosol] + L-Isoleucine [periplasm] | several | - | k141_122_138 | -
L-isoleucine reversible transport via proton symport (periplasm) | H+ [periplasm] + L-Isoleucine [periplasm] => H+ [cytosol] + L-Isoleucine [cytosol] | several | - | k141_119_148 | -
Inosine transport in via proton symport (periplasm) | H+ [periplasm] + Inosine [periplasm] => H+ [cytosol] + Inosine [cytosol] | several | - | k141_111_182 or k141_113_128 | -
Inosine transport out via proton antiport (perisplasm) | H+ [periplasm] + Inosine [cytosol] => H+ [cytosol] + Inosine [periplasm] | several | - | k141_73_8 | -
Lactose transport via proton aniport (periplasm) | H+ [periplasm] + Lactose [cytosol] => H+ [cytosol] + Lactose [periplasm] | several | - | k141_54_19 or k141_64_200 | -
Lactose transport via proton symport (periplasm) | H+ [periplasm] + Lactose [periplasm] => H+ [cytosol] + Lactose [cytosol] | several | - | k141_91_59 | -
L-leucine transport via ABC system (periplasm) | ATP [cytosol] + H2O [cytosol] + L-Leucine [periplasm] => ADP [cytosol] + H+ [cytosol] + L-Leucine [cytosol] + Phosphate [cytosol] | several | - | (k141_19_80 and k141_19_81 and k141_19_82) or (k141_112_2 and k141_112_3 and k141_112_4 and k141_112_5) or (k141_19_76 and k141_19_80 and k141_19_81 and k141_19_82) or (k141_19_79 and k141_19_80 and k141_19_81 and k141_19_82) or (k141_19_76 and k141_19_79 and k141_19_80 and k141_19_81 and k141_19_82) or (k141_19_78 and k141_19_79 and k141_19_80 and k141_19_81 and k141_19_82) | -
L-leucine transport out via proton antiport (periplasm) | H+ [periplasm] + L-Leucine [cytosol] => H+ [cytosol] + L-Leucine [periplasm] | several | - | k141_122_138 or k141_51_174 | -
L-leucine reversible transport via proton symport (periplasm) | H+ [periplasm] + L-Leucine [periplasm] => H+ [cytosol] + L-Leucine [cytosol] | several | - | k141_119_148 | -
Melibiose transport in via symport (periplasm) | H+ [periplasm] + Melibiose [periplasm] => H+ [cytosol] + Melibiose [cytosol] | several | - | k141_122_117 or k141_91_59 | -
Melibiose transport in via antiport (periplasm) | H+ [periplasm] + Melibiose [cytosol] => H+ [cytosol] + Melibiose [periplasm] | several | - | k141_54_19 | -
L-methionine transport via ABC system (periplasm) | ATP [cytosol] + H2O [cytosol] + L-Methionine [periplasm] => ADP [cytosol] + H+ [cytosol] + L-Methionine [cytosol] + Phosphate [cytosol] | several | - | (k141_104_370 and k141_104_371) or (k141_104_369 and k141_104_370 and k141_104_371) or (k141_112_2 and k141_112_3 and k141_112_4 and k141_112_5) | -
L-methionine tranport out via proton antiport (periplasm) | H+ [periplasm] + L-Methionine [cytosol] => H+ [cytosol] + L-Methionine [periplasm] | several | - | k141_122_138 or k141_51_174 | -
Manganese transport in via permease (no H+) | Manganese [cytosol] => Manganese [periplasm] | several | - | k141_51_149 | -
Manganese (Mn+2) transport in via proton symport (periplasm) | H+ [periplasm] + Manganese [periplasm] => H+ [cytosol] + Manganese [cytosol] | several | - | k141_113_127 or (k141_15_67 and k141_15_68 and k141_15_69) | -
Protoheme transport via ABC system  periplasm to cytosol | ATP [cytosol] + H2O [cytosol] + Protoheme [periplasm] => ADP [cytosol] + H+ [cytosol] + Protoheme [cytosol] + Phosphate [cytosol] | several | - | k141_19_13 and k141_19_14 and k141_19_18 | -
Protoheme transport via ABC system (periplasm) | ATP [cytosol] + H2O [cytosol] + Protoheme [cytosol] => ADP [cytosol] + H+ [cytosol] + Protoheme [periplasm] + Phosphate [cytosol] | several | 3.6.3.41 | (k141_64_228 and k141_64_229 and k141_64_230) or (k141_64_226 and k141_64_227 and k141_64_228 and k141_64_229 and k141_64_230) | -
L-phenylalanine reversible transport via proton symport (periplasm) | H+ [periplasm] + L-Phenylalanine [periplasm] => H+ [cytosol] + L-Phenylalanine [cytosol] | several | - | k141_104_284 or k141_14_24 or k141_19_62 or k141_34_265 | -
L-phenylalanine transport out (periplasm) | L-Phenylalanine [cytosol] => L-Phenylalanine [periplasm] | several | - | k141_14_24 | -
L-serine reversible transport via proton symport (periplasm) | H+ [periplasm] + L-Serine [periplasm] => H+ [cytosol] + L-Serine [cytosol] | several | - | k141_111_13 or k141_111_372 | -
L-serine export via facilitated transport | L-Serine [cytosol] => L-Serine [periplasm] | several | - | k141_54_14 | -
L-serine via sodium symport (periplasm) | Sodium [periplasm] + L-Serine [periplasm] => Sodium [cytosol] + L-Serine [cytosol] | several | - | k141_111_38 | -
Spermidine transport via ABC system (periplasm) | ATP [cytosol] + H2O [cytosol] + Spermidine [periplasm] => ADP [cytosol] + H+ [cytosol] + Phosphate [cytosol] + Spermidine [cytosol] | several | 3.6.3.31 | (k141_15_20 and k141_15_21) or (k141_53_31 and k141_53_32) or (k141_15_18 and k141_15_20 and k141_15_21) or (k141_15_18 and k141_15_19 and k141_15_20 and k141_15_21) or (k141_89_100 and k141_89_97 and k141_89_98 and k141_89_99) | -
Spermidine transport out via proton antiport (periplasm) | H+ [periplasm] + Spermidine [cytosol] => H+ [cytosol] + Spermidine [periplasm] | several | - | k141_51_370 and k141_51_371 | -
L-threonine transport via ABC system (periplasm) | ATP [cytosol] + H2O [cytosol] + L-Threonine [periplasm] => ADP [cytosol] + H+ [cytosol] + Phosphate [cytosol] + L-Threonine [cytosol] | several | - | (k141_19_76 and k141_19_79 and k141_19_80 and k141_19_81 and k141_19_82) or (k141_19_78 and k141_19_79 and k141_19_80 and k141_19_81 and k141_19_82) | -
L-threonine efflux transport via proton antiport (periplasm) | H+ [periplasm] + L-Threonine [cytosol] => H+ [cytosol] + L-Threonine [periplasm] | several | - | k141_53_79 or k141_61_26 | -
L-threonine reversible transport via proton symport (periplasm) | H+ [periplasm] + L-Threonine [periplasm] => H+ [cytosol] + L-Threonine [cytosol] | several | - | k141_111_13 | -
L-threonine  via sodium symport (periplasm) | Sodium [periplasm] + L-Threonine [periplasm] => Sodium [cytosol] + L-Threonine [cytosol] | several | - | k141_111_38 | -
L-tryptophan reversible transport via proton symport (periplasm) | H+ [periplasm] + L-Tryptophan [periplasm] => H+ [cytosol] + L-Tryptophan [cytosol] | several | - | k141_104_284 or k141_112_105 or k141_14_24 or k141_19_62 or k141_62_47 | -
L-tryptophan transport out (periplasm) | L-Tryptophan [cytosol] => L-Tryptophan [periplasm] | several | - | k141_14_24 | -
L-tyrosine reversible transport via proton symport (periplasm) | H+ [periplasm] + L-Tyrosine [periplasm] => H+ [cytosol] + L-Tyrosine [cytosol] | several | - | k141_104_284 or k141_14_24 or k141_19_62 or k141_34_265 or k141_51_65 | -
L-tyrosine transport out (periplasm) | L-Tyrosine [cytosol] => L-Tyrosine [periplasm] | several | - | k141_14_24 | -
L-valine transport via ABC system (periplasm) | ATP [cytosol] + H2O [cytosol] + L-Valine [periplasm] => ADP [cytosol] + H+ [cytosol] + Phosphate [cytosol] + L-Valine [cytosol] | several | - | (k141_112_2 and k141_112_3 and k141_112_4 and k141_112_5) or (k141_19_76 and k141_19_80 and k141_19_81 and k141_19_82) or (k141_19_76 and k141_19_79 and k141_19_80 and k141_19_81 and k141_19_82) or (k141_19_78 and k141_19_79 and k141_19_80 and k141_19_81 and k141_19_82) | -
L-valine transport out via proton antiport (periplasm) | H+ [periplasm] + L-Valine [cytosol] => H+ [cytosol] + L-Valine [periplasm] | several | - | k141_122_138 or (k141_111_484 and k141_111_485) | -
L-valine reversible transport via proton symport (periplasm) | H+ [periplasm] + L-Valine [periplasm] => H+ [cytosol] + L-Valine [cytosol] | several | - | k141_119_148 or (k141_111_484 and k141_111_485) | -